SRR9219907.asm1 (Gibbons-Lab/2021_microbiome_course_data): Cysteine Metabolism
Organism: an organism or community that the file does not name
20 reactions and 38 genes.
The model file names no subsystems; reactions are grouped by the subsystem or pathway that their identifiers have in BiGG, VMH, KEGG or MetaCyc, so a group may be only a fragment of its pathway.

1. 3-sulfino-alanine transaminase (irreversible), EC 2.6.1.1
   3-Sulfino-L-alanine + 2-Oxoglutarate + H+ <=> 3-Sulfinopyruvate + L-Glutamate  (cytosol)
   Genes: k141_298_6 or k141_55_20 or k141_669_47

2. Alanyl aminopeptidase (cys-gly), EC 3.4.11.1, 3.4.11.2, 3.4.11.23, 3.4.13.-, 3.4.13.18
   Cys Gly + H2O => L-Cysteine + Glycine  (cytosol)
   Genes: k141_1079_124 or k141_179_99 or k141_527_43 or k141_527_50 or k141_55_24 or k141_806_45 or (k141_1055_35 and k141_1079_124)

3. Cysteine Desulfhydrase, EC 4.4.1.1, 4.4.1.28, 4.4.1.8
   L-Cysteine + H2O => Hydrogen sulfide + Ammonium + Pyruvate  (cytosol)
   Genes: k141_166_45 or k141_355_48 or k141_547_29 or k141_736_59 or k141_996_113

4. Cysteine synthase, EC 2.5.1.47, 2.5.1.65
   O-Acetyl-L-serine + Hydrogen sulfide => Acetate + L-Cysteine + H+  (cytosol)
   Genes: k141_111_4 or k141_189_4

5. Cysteine desulfurase
   L-Cysteine <=> L-Alanine + Sulfur  (cytosol)
   Genes: k141_527_50

6. Cysteine transaminase, EC 2.6.1.1, 2.6.1.3
   2-Oxoglutarate + L-Cysteine => L-Glutamate + Mercaptopyruvate  (cytosol)
   Genes: k141_179_21 or k141_298_6 or k141_55_20 or k141_669_47 or k141_824_20

7. 3-mercaptopyruvate sulfurtransferase, EC 2.8.1.2
   Hydrogen cyanide + Mercaptopyruvate => H+ + Pyruvate + Thiocyanate  (cytosol)
   Genes: k141_162_86 or k141_527_41

8. Cysteine synthase, EC 2.5.1.47, 2.5.1.65
   O-Acetyl-L-serine + Hydrogen sulfide => Acetate + L-Cysteine + H+  (cytosol)
   Genes: k141_189_4

9. ASPA2
   3-Sulfino-L-alanine + 2-Oxoglutarate + H+ => 3-Sulfinopyruvate + L-Glutamate  (cytosol)
   Genes: k141_824_20

10. D-cysteine desulfhydrase, EC 4.4.1.15
   D-Cysteine + H2O => Hydrogen sulfide + Ammonium + Pyruvate  (cytosol)
   Genes: k141_355_48

11. Sulfate adenyltransferase, EC 2.7.7.4
   ATP + GTP + H2O + Sulfate => Adenosine 5'-phosphosulfate + GDP + Phosphate + Diphosphate  (cytosol)
   Genes: k141_143_118 and k141_143_119

12. Adenylyl-sulfate kinase, EC 2.7.1.25
   Adenosine 5'-phosphosulfate + ATP => ADP + H+ + 3'-Phosphoadenylyl sulfate  (cytosol)
   Genes: k141_143_117 or k141_143_118 or (k141_143_118 and k141_143_119)

13. Phosphoadenylyl-sulfate reductase (thioredoxin), EC 1.8.4.8
   3'-Phosphoadenylyl sulfate + Reduced thioredoxin => 2 H+ + Adenosine 3',5'-bisphosphate + Sulfite + Oxidized thioredoxin  (cytosol)
   Genes: k141_1015_17 or k141_145_117 or k141_527_104 or k141_716_16 or k141_824_22 or (k141_1015_17 and k141_527_104) or (k141_1015_17 and k141_716_16)

14. 3',5'-bisphosphate nucleotidase, EC 3.1.3.7, 3.1.3.97
   H2O + Adenosine 3',5'-bisphosphate => AMP + Phosphate  (cytosol)
   Genes: k141_1079_86 or k141_143_111

15. Sulfite reductase (NADPH2), EC 1.8.1.2
   5 H+ + 3 NADPH + Sulfite => 3 H2O + Hydrogen sulfide + 3 NADP+  (cytosol)
   Genes: k141_1015_15 or k141_1015_16 or (k141_1015_15 and k141_1015_16)

16. Phosphoadenylyl-sulfate reductase (glutaredoxin), EC 1.8.4.8
   Glutaredoxin (reduced) + 3'-Phosphoadenylyl sulfate => Glutaredoxin (oxidized) + 2 H+ + Adenosine 3',5'-bisphosphate + Sulfite  (cytosol)
   Genes: k141_1015_17 or k141_166_13 or k141_948_12 or k141_996_17 or (k141_1015_17 and k141_166_13) or (k141_1015_17 and k141_948_12) or (k141_1015_17 and k141_952_32) or (k141_1015_17 and k141_996_17)

17. Serine O-acetyltransferase, EC 2.3.1.30
   Acetyl-CoA + L-Serine <=> O-Acetyl-L-serine + CoA  (cytosol)
   Genes: k141_996_14

18. Cysteine synthase  Thiosulfate, EC 2.5.1.47, 2.5.1.49, 4.2.99.8
   O-Acetyl-L-serine + Reduced thioredoxin + Thiosulfate => Acetate + L-Cysteine + H+ + Sulfite + Oxidized thioredoxin  (cytosol)
   Genes: k141_111_4 or k141_189_4

19. O-acetyl-L-serine sulfhydrylase, EC 2.5.1.47
   O-Acetyl-L-serine + Thiosulfate => Acetate + S-Sulfo-L-cysteine  (cytosol)
   Genes: k141_111_4 or k141_189_4 or k141_547_29

20. S-sulfo-L-cysteine sulfite lyase
   2 Reduced glutathione + S-Sulfo-L-cysteine => L-Cysteine + Oxidized glutathione + H+ + Sulfite  (cytosol)

Genes: k141_298_6, k141_55_20, k141_669_47, k141_143_117, k141_143_118, k141_143_119, k141_111_4, k141_189_4, k141_1079_124, k141_179_99, k141_527_43, k141_527_50, k141_55_24, k141_806_45, k141_1055_35, k141_824_20, k141_1079_86, k141_143_111, k141_355_48, k141_166_45, k141_547_29, k141_736_59, k141_996_113, k141_179_21, k141_162_86, k141_527_41, k141_1015_17, k141_145_117, k141_527_104, k141_716_16, k141_824_22, k141_166_13, k141_948_12, k141_996_17, k141_952_32, k141_996_14, k141_1015_15, k141_1015_16